SRR9220210.asm1 (Gibbons-Lab/2021_microbiome_course_data): Oxidative Phosphorylation
Organism: an organism or community that the file does not name
18 reactions and 24 genes.
The model file names no subsystems; reactions are grouped by the subsystem or pathway that their identifiers have in BiGG, VMH, KEGG or MetaCyc, so a group may be only a fragment of its pathway.

1. ATP synthase (four protons for one ATP) (periplasm) (ATPS4rpp), EC 3.6.3.14
   ADP [cytosol] + 4 H+ [periplasm] + Phosphate [cytosol] <=> ATP [cytosol] + H2O [cytosol] + 3 H+ [cytosol]
   Genes: (k141_93_2 and k141_93_3 and k141_93_8) or (k141_93_2 and k141_93_3 and k141_93_7 and k141_93_8) or (k141_93_2 and k141_93_3 and k141_93_4 and k141_93_7 and k141_93_8)
   MetaNetX MNXR96136

2. Calcium transport via ABC system (CA2abc), EC 3.6.3.8
   ATP [cytosol] + Calcium [extracellular space] + H2O [cytosol] => ADP [cytosol] + Calcium [cytosol] + H+ [cytosol] + Phosphate [cytosol]
   Genes: k141_179_14 or k141_90_7
   Rhea 18105, 18106; MetaNetX MNXR96434

3. Cytochrome oxidase bd (ubiquinol-8: 2 protons) (CYTBD)
   2 H+ [cytosol] + 0.5 O2 [cytosol] + Ubiquinol-8 [cytosol] => H2O [cytosol] + 2 H+ [extracellular space] + Ubiquinone-8 [cytosol]
   Genes: k141_230_26
   MetaNetX MNXR97031

4. Cytochrome c oxidase aa3  2 protons1 electron    periplasm (CYTCAA3pp)
   2 Ferrocytochrome c C42H53FeN8O6S2 [cytosol] + 2 H+ [cytosol] + 0.5 O2 [cytosol] => 2 Ferricytochrome c C42H52FeN8O6S2 [cytosol] + H2O [cytosol] + 2 H+ [periplasm]

5. Glycerol-3-phosphate dehydrogenase (ubiquinone-8) (G3PD5)
   Glycerol 3-phosphate + Ubiquinone-8 => Dihydroxyacetone phosphate + Ubiquinol-8  (cytosol)
   Genes: k141_116_5
   Rhea 28751, 28752; MetaNetX MNXR99880

6. L-Lactate dehydrogenase (ubiquinone) (L_LACD2), EC 1.1.2.3
   L-Lactate + Ubiquinone-8 => Pyruvate + Ubiquinol-8  (cytosol)
   Genes: k141_205_10 or k141_213_32
   MetaNetX MNXR101273

7. Pyruvate oxidase (POX)
   H2O + Pyruvate + Ubiquinone-8 => Acetate + CO2 + Ubiquinol-8  (cytosol)
   Genes: k141_138_4
   Rhea 29167, 29168; MetaNetX MNXR103067

8. NADH dehydrogenase (ubiquinone-8 ) (NADH5)
   H+ + NADH + Ubiquinone-8 => NAD+ + Ubiquinol-8  (cytosol)
   Genes: k141_116_8
   Rhea 29107, 29108; MetaNetX MNXR101872

9. NADPH Quinone Reductase (Ubiquinone-8) (NADPHQR2)
   H+ + NADPH + Ubiquinone-8 => NADP+ + Ubiquinol-8  (cytosol)
   Genes: k141_168_69
   Rhea 29111, 29112; MetaNetX MNXR101891

10. NAD transhydrogenase (NADTRHD), EC 1.6.1.1, 1.6.1.2, 1.6.1.3
   NAD+ + NADPH => NADH + NADP+  (cytosol)
   Genes: k141_135_33
   Rhea 11692, 11693; KEGG R00112; MetaNetX MNXR101898

11. Nitrite Reductase (NADH) (NTRIR2x), EC 1.7.1.15, 1.7.1.4
   5 H+ + 3 NADH + Nitrite => 2 H2O + 3 NAD+ + Ammonium  (cytosol)
   Genes: k141_116_8 or k141_213_72 or k141_225_1
   Rhea 24628, 24629; KEGG R00787; MetaNetX MNXR102062

12. Quinol monooxygenase (Ubiquinol-8) (QMO2)
   2 O2 + Ubiquinol-8 => 2 H+ + 2 Superoxide anion + Ubiquinone-8  (cytosol)
   Rhea 29175, 29176; MetaNetX MNXR103392

13. Succinate dehyrdogenase (SUCD4)
   FADH2 + Ubiquinone-8 => FAD + Ubiquinol-8  (cytosol)
   Genes: k141_135_16
   MetaNetX MNXR104630

14. Succinate dehydrogenase (irreversible) (SUCDi)
   Ubiquinone-8 + Succinate => Fumarate + Ubiquinol-8  (cytosol)
   Genes: k141_135_16
   Rhea 29187, 29188; MetaNetX MNXR99641

15. Thioredoxin reductase (NADPH) (TRDR), EC 1.6.4.5, 1.8.1.9
   H+ + NADPH + Oxidized thioredoxin => NADP+ + Reduced thioredoxin  (cytosol)
   Genes: k141_127_5 or k141_168_58 or k141_97_50 or k141_98_48 or (k141_127_5 and k141_98_48) or (k141_168_58 and k141_98_48)
   KEGG R02016; MetaNetX MNXR104766

16. Cytochrome oxidase bd (menaquinol-8: 2 protons) (periplasm) (CYTBD2pp)
   2 H+ [cytosol] + Menaquinol 8 [cytosol] + 0.5 O2 [cytosol] => H2O [cytosol] + 2 H+ [periplasm] + Menaquinone 8 [cytosol]
   Genes: k141_179_97 and k141_181_49
   MetaNetX MNXR97032

17. Glycerol-3-phosphate dehydrogenase (menaquinone-8) (G3PD6)
   Glycerol 3-phosphate + Menaquinone 8 => Dihydroxyacetone phosphate + Menaquinol 8  (cytosol)
   Genes: k141_116_5
   Rhea 29223, 29224; MetaNetX MNXR99881

18. L-Lactate dehydrogenase (menaquinone) (L_LACD3), EC 1.1.2.3
   L-Lactate + Menaquinone 8 => Menaquinol 8 + Pyruvate  (cytosol)
   Genes: k141_213_32
   MetaNetX MNXR101275

Genes: k141_93_2, k141_93_3, k141_93_8, k141_93_7, k141_93_4, k141_179_14, k141_90_7, k141_230_26, k141_179_97, k141_181_49, k141_116_5, k141_205_10, k141_213_32, k141_116_8, k141_168_69, k141_135_33, k141_213_72, k141_225_1, k141_138_4, k141_135_16, k141_127_5, k141_168_58, k141_97_50, k141_98_48